1196166.3 (emmamglass/PATHGENN): Phenylalanine, tyrosine and tryptophan biosynthesis
Organism: Listeria monocytogenes serotype 1/2a str. 10-0813
19 reactions and 29 genes.
The model file names no subsystems; reactions are grouped by the subsystem or pathway that their identifiers have in BiGG, VMH, KEGG or MetaCyc, so a group may be only a fragment of its pathway.
Identifiers like lmt:LMRG_01596 are KEGG genes, often of other species, which seem to stand in for this genome's matching genes.

1. Shikimate 5-Dehydrogenase (rxn27110_c), EC 1.1.1.25, 1.1.1.282
   Shikimate + NADP <-> 3-Dehydroshikimate + NADPH + H+  (cytosol)
   Genes: lmt:LMRG_01596 or lmt:LMRG_00943 or puv:PUV_21100 or lmo:lmo0490

2. 3-DEHYDROQUINATE-DEHYDRATASE-RXN (rxn30580_c), EC 4.2.1.10
   5-Dehydroquinate <-> H2O + 3-Dehydroshikimate  (cytosol)
   Genes: puv:PUV_21100 or lmt:LMRG_00172

3. L-Arogenate hydro-lyase (decarboxylating) (rxn19253_c), EC 4.2.1.51, 4.2.1.91
   Pretyrosine + H+ -> L-Phenylalanine + H2O + CO2  (cytosol)
   Genes: lmo:lmo1536 or ror:RORB6_24320 or haa:A5892_18630 or mmes:MMSR116_04655 or spt:SPA1000

4. Dahpsyn-Rxn.N (rxn38069_c), EC 2.5.1.54, 4.1.2.15
   H2O + Phosphoenolpyruvate + D-Erythrose4-phosphate -> DAHP + Phosphate  (cytosol)
   Genes: lmo:lmo1600

5. 3-Dehydroquinate-Synthase-Rxn.D (rxn32559_c), EC 4.2.3.4
   DAHP -> Phosphate + 5-Dehydroquinate  (cytosol)
   Genes: lmt:LMRG_01074

6. ATP:shikimate 3-phosphotransferase (rxn38710_c), EC 2.7.1.71
   ATP + Shikimate <-> 3-phosphoshikimate + ADP + H+  (cytosol)
   Genes: lmn:LM5578_1949

7. 3-Phosphoshikimate 1-Carboxyvinyltransferase (rxn33166_c), EC 2.5.1.19
   Phosphoenolpyruvate + 3-phosphoshikimate -> Phosphate + 5-O--1-Carboxyvinyl-3-phosphoshikimate  (cytosol)
   Genes: lmt:LMRG_01070 or emg:BBD33_02220

8. Chorismate Synthase (rxn32460_c), EC 4.2.3.5
   5-O--1-Carboxyvinyl-3-phosphoshikimate -> Phosphate + Chorismate  (cytosol)
   Genes: lmo:lmo1928

9. Chorismate Mutase (rxn33299_c), EC 5.4.99.5
   Chorismate -> Prephenate  (cytosol)
   Genes: lmo:lmo1926 or lmo:lmo1600

10. Prephenate Dehydratase (rxn33346_c), EC 4.2.1.51, 4.2.1.91
   H+ + Prephenate -> Phenylpyruvate + H2O + CO2  (cytosol)
   Genes: lmo:lmo1536 or ror:RORB6_24320 or haa:A5892_18630 or mmes:MMSR116_04655 or spt:SPA1000

11. Prephenate Dehydrogenase (rxn33078_c), EC 1.3.1.12
   NAD + Prephenate -> NADH + CO2 + p-hydroxyphenylpyruvate  (cytosol)
   Genes: lmt:LMRG_01071

12. L-arogenate:2-oxoglutarate aminotransferase (rxn37694_c), EC 2.6.1.57, 2.6.1.78
   Oxaloacetate + Pretyrosine <-> L-Aspartate + Prephenate  (cytosol)
   Genes: mdv:C5Q96_00430

13. ANS (rxn38043_c), EC 4.1.3.27
   L-Glutamine + Chorismate -> Pyruvate + L-Glutamate + H+ + Anthranilate  (cytosol)
   Genes: lmo:lmo1632 or sen:SACE_5354 or lmn:LM5578_0110 or lmo:lmo1633

14. ANPRT (rxn38274_c), EC 2.4.2.18
   Anthranilate + PRPP -> PPi + H+ + N-5-phosphoribosyl-anthranilate  (cytosol)
   Genes: daa:AKL17_1428 or lmo:lmo1631

15. Pra Isomerase (rxn28082_c), EC 5.3.1.24
   N-5-phosphoribosyl-anthranilate <-> 1-(2-carboxyphenylamino)-1-deoxyribulose 5-phosphate  (cytosol)
   Genes: lmo:lmo1629

16. 1-(2-Carboxyphenylamino)-1-deoxy-D-ribulose-5-phosphate (rxn33706_c), EC 4.1.1.48
   H+ + 1-(2-carboxyphenylamino)-1-deoxyribulose 5-phosphate -> Indoleglycerol phosphate + H2O + CO2  (cytosol)
   Genes: lmo:lmo1630

17. (1S,2R)-1-C-(Indol-3-Yl)Glycerol 3-Phosphate D-Glyceraldehyde-3-Phosphate-Lyase (rxn33281_c), EC 4.1.2.8, 4.2.1.20
   Indoleglycerol phosphate <-> indol + Glyceraldehyde3-phosphate  (cytosol)
   Genes: lmo:lmo1627 or lmo:lmo1628

18. L-Serine hydro-lyase (adding indoleglycerol-phosphate) (rxn30979_c), EC 4.2.1.122, 4.2.1.20
   L-Serine + indol -> L-Tryptophan + H2O  (cytosol)
   Genes: lmo:lmo1627 or lmo:lmo1628

19. Chorismate Pyruvate-Lyase (Amino-Accepting; Anthranilate-Forming) (rxn32242_c), EC 4.1.3.27
   NH3 + Chorismate -> H2O + Pyruvate + H+ + Anthranilate  (cytosol)
   Genes: lmo:lmo1632 or sen:SACE_5354 or lmn:LM5578_0110 or lmo:lmo1633

Genes: lmo:lmo1926, lmo:lmo1600, lmo:lmo1928, lmt:LMRG_01596, lmt:LMRG_00943, puv:PUV_21100, lmo:lmo0490, lmo:lmo1536, ror:RORB6_24320, haa:A5892_18630, mmes:MMSR116_04655, spt:SPA1000, lmo:lmo1629, lmo:lmo1630, lmo:lmo1627, lmo:lmo1628, lmt:LMRG_01071, lmn:LM5578_1949, lmt:LMRG_00172, mdv:C5Q96_00430, daa:AKL17_1428, lmo:lmo1631, lmt:LMRG_01070, emg:BBD33_02220, lmt:LMRG_01074, lmo:lmo1632, sen:SACE_5354, lmn:LM5578_0110, lmo:lmo1633